# Arginine biosynthesis - Serratia sp. UGAL515B_01
KEGG pathway seru00220
Organism: Serratia sp. UGAL515B_01 (Prokaryotes > Bacteria > Enterobacteria > Serratia)
Genes are placed on KEGG's reference pathway by orthology. The organism may not use every step.
Only part of this genome's gene assignments is listed here.
Class: Metabolism > Amino acid metabolism

Ornithine biosynthesis, glutamate => ornithine (module M00028, partly present):
1. L-Glutamate => N-Acetyl-L-glutamate. Acetyl-CoA + L-Glutamate <=> CoA + N-Acetyl-L-glutamate (R00259, EC 2.3.1.1). Catalysed by amino-acid N-acetyltransferase: argA (OK023_12170).
2. N-Acetyl-L-glutamate => N-Acetyl-L-glutamate 5-phosphate. ATP + N-Acetyl-L-glutamate <=> ADP + N-Acetyl-L-glutamate 5-phosphate (R02649, EC 2.7.2.8). Catalysed by acetylglutamate kinase: argB (OK023_16910).
3. N-Acetyl-L-glutamate 5-phosphate => N-Acetyl-L-glutamate 5-semialdehyde. N-Acetyl-L-glutamate 5-semialdehyde + Orthophosphate + NADP+ <=> N-Acetyl-L-glutamate 5-phosphate + NADPH + H+ (R03443, EC 1.2.1.38). Catalysed by N-acetyl-gamma-glutamyl-phosphate reductase: argC (OK023_16915).
4. N-Acetyl-L-glutamate 5-semialdehyde => N-Acetylornithine. Reaction R02283.
5. N-Acetylornithine => L-Ornithine. N-Acetylornithine + H2O <=> Acetate + L-Ornithine (R00669, EC 3.5.1.16). Catalysed by acetylornithine deacetylase: argE (OK023_16920).

Ornithine-ammonia cycle (module M00978, partly present):
1. Ammonia => L-Glutamine. ATP + L-Glutamate + Ammonia <=> ADP + Orthophosphate + L-Glutamine (R00253, EC 6.3.1.2). Catalysed by glutamine synthetase: glnA (OK023_17170).
2. L-Glutamine => Carbamoyl phosphate. 2 ATP + L-Glutamine + HCO3- + H2O <=> 2 ADP + Orthophosphate + L-Glutamate + Carbamoyl phosphate (R00575, EC 6.3.5.5). Catalysed by carbamoyl-phosphate synthase large subunit: carB (OK023_02720); carbamoyl-phosphate synthase small subunit: carA (OK023_02715).
3. Carbamoyl phosphate => L-Citrulline. Carbamoyl phosphate + L-Ornithine <=> Orthophosphate + L-Citrulline (R01398, EC 2.1.3.3). Catalysed by ornithine carbamoyltransferase: argF (OK023_01180), argF (OK023_01195).
4. L-Citrulline => N-(L-Arginino)succinate. Reaction R01954.
5. N-(L-Arginino)succinate => L-Arginine. N-(L-Arginino)succinate <=> Fumarate + L-Arginine (R01086, EC 4.3.2.1). Catalysed by argininosuccinate lyase: argH (OK023_16900).
6. L-Arginine => CO2 + Ammonia. Reaction R13308.

Further reactions:
N-Acetyl-L-citrulline => L-Citrulline. N-Acetyl-L-citrulline + H2O <=> Acetate + L-Citrulline (R09107, EC 3.5.1.16). Catalysed by acetylornithine deacetylase: argE.
L-Glutamate <=> Ammonia. L-Glutamate + NADP+ + H2O <=> 2-Oxoglutarate + Ammonia + NADPH + H+ (R00248, EC 1.4.1.4). Catalysed by glutamate dehydrogenase (NADP+): gdhA (OK023_16690).
L-Arginine <=> L-Citrulline. L-Arginine + H2O <=> L-Citrulline + Ammonia (R00552, EC 3.5.3.6). Catalysed by arginine deiminase: arcA (OK023_01190), arcA (OK023_08355).
L-Glutamine => Ammonia. L-Glutamine + H2O <=> L-Glutamate + Ammonia (R00256, EC 3.5.1.2, 6.3.5.5). Catalysed by glutaminase: glsB (OK023_03975); carbamoyl-phosphate synthase large subunit: carB; carbamoyl-phosphate synthase small subunit: carA.
2-Oxoglutarate => L-Glutamate. L-Alanine + 2-Oxoglutarate <=> Pyruvate + L-Glutamate (R00258, EC 2.6.1.2). Catalysed by alanine-synthesizing transaminase: OK023_10155.
